# Cardiolipin Biosynthesis CL(20:2(11Z,14Z)/16:1(9Z)/18:2(9Z,12Z)/20:3(11Z,14Z,17Z)) (SMP0298926)

Organism: Mus musculus
Category: Metabolite Pathway / Metabolic

## Description
Cardiolipin (CL) is an important component of the inner mitochondrial membrane where it constitutes about 20% of the total lipid composition. It is essential for the optimal function of numerous enzymes that are involved in mitochondrial energy metabolism (Wikipedia). Cardiolipin biosynthesis occurs mainly in the mitochondria, but there also exists an alternative synthesis route for CDP-diacylglycerol that takes place in the endoplasmic reticulum. This second route may supplement this pathway. All membrane-localized enzymes are coloured dark green in the image. First, dihydroxyacetone phosphate (or glycerone phosphate) from glycolysis is used by the cytosolic enzyme glycerol-3-phosphate dehydrogenase [NAD(+)] to synthesize sn-glycerol 3-phosphate. Second, the mitochondrial outer membrane enzyme glycerol-3-phosphate acyltransferase esterifies an acyl-group to the sn-1 position of sn-glycerol 3-phosphate to form 1-acyl-sn-glycerol 3-phosphate (lysophosphatidic acid or LPA). Third, the enzyme 1-acyl-sn-glycerol-3-phosphate acyltransferase converts LPA into phosphatidic acid (PA or 1,2-diacyl-sn-glycerol 3-phosphate) by esterifying an acyl-group to the sn-2 position of the glycerol backbone. PA is then transferred to the inner mitochondrial membrane to continue cardiolipin synthesis. Fourth, magnesium-dependent phosphatidate cytidylyltransferase catalyzes the conversion of PA into CDP-diacylglycerol. Fifth, CDP-diacylglycerol--glycerol-3-phosphate 3-phosphatidyltransferase synthesizes phosphatidylglycerophosphate (PGP). Sixth, phosphatidylglycerophosphatase and protein-tyrosine phosphatase dephosphorylates PGP to form phosphatidylglycerol (PG). Last, cardiolipin synthase catalyzes the synthesis of cardiolipin by transferring a phosphatidyl group from a second CDP-diacylglycerol to PG. It requires a divalent metal cation cofactor.

## References
PMID 3027100, PMID 3755721, PMID 3015943, PMID 1721057, PMID 16682971, PMID 16141072